Glycolysis / Gluconeogenesis in Eubacterium ramulus ATCC 29099
Subsystem of EMBL GEMs Eubacterium ramulus ATCC 29099, a genome-scale metabolic model of Eubacterium ramulus ATCC 29099. It holds 20 reactions and 30 genes.
The model file names no subsystems; reactions are grouped by the subsystem or pathway that their identifiers have in BiGG, VMH, KEGG or MetaCyc, so a group may be only a fragment of its pathway.

- Ethanol + Nicotinamide adenine dinucleotide phosphate ⇌ Acetaldehyde + H+ + Nicotinamide adenine dinucleotide phosphate - reduced in the cytosol. Alcohol dehydrogenase (ethanol, NADP) (EC 1.1.1.1, 1.1.1.184, 1.1.1.2), encoded by WP_021739546.1 or ACIRUQ_RS13920 [WP_044964138_1].
- D-Glycerate 2-phosphate ⇌ H2O + Phosphoenolpyruvate in the cytosol. Enolase (EC 4.2.1.11), encoded by WP_044962804.1.
- ADP + H+ + Phosphoenolpyruvate → ATP + Pyruvate in the cytosol. Pyruvate kinase (EC 2.7.1.40), encoded by WP_021740192.1 or pyk [WP_021740298_1].
- L-Lactate + Nicotinamide adenine dinucleotide ⇌ H+ + Nicotinamide adenine dinucleotide - reduced + Pyruvate in the cytosol. L-lactate dehydrogenase (EC 1.1.1.27), encoded by WP_021740240.1.
- Beta D glucose 6 phosphate ⇌ D-Fructose 6-phosphate in the cytosol. Glucose 6 phosphate isomerase (EC 5.3.1.9), encoded by WP_044964753.1.
- ATP + D-Fructose 6-phosphate → ADP + D-Fructose 1,6-bisphosphate + H+ in the cytosol. Phosphofructokinase (EC 2.7.1.11), encoded by ACIRUQ_RS13320 [WP_021737843_1] or WP_022036075.1.
- D-Fructose 1,6-bisphosphate ⇌ Dihydroxyacetone phosphate + Glyceraldehyde 3-phosphate in the cytosol. Fructose-bisphosphate aldolase (EC 4.1.2.13), encoded by WP_044962428.1.
- Dihydroxyacetone phosphate ⇌ Glyceraldehyde 3-phosphate in the cytosol. Triose-phosphate isomerase (EC 5.3.1.1), encoded by tpiA [WP_021738248_1].
- Glyceraldehyde 3-phosphate + Nicotinamide adenine dinucleotide + Phosphate ⇌ 3-Phospho-D-glyceroyl phosphate + H+ + Nicotinamide adenine dinucleotide - reduced in the cytosol. Glyceraldehyde-3-phosphate dehydrogenase (EC 1.2.1.59), encoded by gap [WP_022034946_1].
- 3-Phospho-D-glycerate + ATP ⇌ 3-Phospho-D-glyceroyl phosphate + ADP in the cytosol. Phosphoglycerate kinase (EC 2.7.2.3), encoded by ACIRUQ_RS08815 [WP_021738247_1].
- D-Fructose 1,6-bisphosphate + H2O → D-Fructose 6-phosphate + Phosphate in the cytosol. Fructose-bisphosphatase (EC 3.1.3.11), encoded by ACIRUQ_RS09715 [WP_021740248_1].
- D-Glucose 6-phosphate ⇌ D-Fructose 6-phosphate in the cytosol. Glucose-6-phosphate isomerase (EC 5.3.1.9), encoded by WP_044964753.1.
- D-Glycerate 2-phosphate ⇌ 3-Phospho-D-glycerate in the cytosol. Phosphoglycerate mutase (EC 5.4.2.12), encoded by WP_021738249.1 or ACIRUQ_RS11840 [WP_021738623_1] or ACIRUQ_RS15210 [WP_021740669_1] or WP_081695220.1.
- D-Glucose 6-phosphate + H2O → D-Glucose + Phosphate in the cytosol. Glucose-6-phosphate phosphatase (EC 3.1.3.9), encoded by WP_021738642.1.
- ATP + D-Glucose → ADP + D-Glucose 6-phosphate + H+ in the cytosol. Hexokinase (D-glucose:ATP) (EC 2.7.1.2), encoded by ACIRUQ_RS11845 [WP_021738622_1] or WP_021738867.1.
- Glycogen → Branching glycogen in the cytosol. 1,4-alpha-glucan branching enzyme (glycogen -> bglycogen) (EC 2.4.1.18), encoded by WP_021739182.1 or glgB [WP_044962993_1].
- Branching glycogen + Phosphate → D-Glucose 1-phosphate in the cytosol. Glycogen phosphorylase (EC 2.4.1.1), encoded by WP_021738403.1 or WP_044962440.1.
- ATP + D-Glucose 1-phosphate + H+ → ADPglucose + Diphosphate in the cytosol. Glucose-1-phosphate adenylyltransferase (EC 2.7.7.27), encoded by ACIRUQ_RS03395 [WP_021737967_1] or WP_021738515.1 or glgD [WP_021738516_1].
- ADPglucose → ADP + Glycogen + H+ in the cytosol. Glycogen synthase (ADPGlc) (EC 2.4.1.21), encoded by glgA [WP_022036022_1] or WP_081695261.1.
- Glycogen + Phosphate → D-Glucose 1-phosphate in the cytosol. Glycogen phosphorylase, encoded by WP_021738403.1 or WP_044962440.1 or glgB [WP_044962993_1].